One subsystem of Lactobacillus acidophilus strain P2 (Tjmoutinho/Lactobacillus), a genome-scale metabolic model of Lactobacillus acidophilus: 3 reactions and 3 genes.
The model file names no subsystems; reactions are grouped by the subsystem or pathway that their identifiers have in BiGG, VMH, KEGG or MetaCyc, so a group may be only a fragment of its pathway.

reaction | equation | compartment | EC | gene rule | PMID
trans-3-Chloro-2-propene-1-ol:NAD+ oxidoreductase | NAD + trans-3-Chloro-2-propene-1-ol <-> NADH + H+ + 3-Chloroallyl aldehyde | cytosol | 1.1.1.1 | 1579__SBML_DOTUSBML_DOT__peg_._1795 or 1579__SBML_DOTUSBML_DOT__peg_._344 | -
cis-3-Chloro-2-propene-1-ol:NAD+ oxidoreductase | NAD + cis-3-Chloro-2-propene-1-ol <-> NADH + H+ + cis-3-Chloroallyl aldehyde | cytosol | 1.1.1.1 | 1579__SBML_DOTUSBML_DOT__peg_._1795 or 1579__SBML_DOTUSBML_DOT__peg_._344 | -
dichloromethane chloride-lyase (adding H2O; chloride-hydrolysing; formaldehyde-forming) | H2O + Dichloromethane <-> Formaldehyde + 2 H+ + 2 Cl- | cytosol | 4.5.1.3 | 1579__SBML_DOTUSBML_DOT__peg_._1592 | -

Subsystem: Chloroalkane and chloroalkene degradation